Cardiolipin Biosynthesis CL(i-14:0/a-17:0/21:0/a-21:0) (SMP0421634)

Organism: Mus musculus
Category: Metabolite Pathway / Metabolic

Summary:
Cardiolipin (CL) is an important component of the inner mitochondrial membrane where it constitutes about 20% of the total lipid composition. It is essential for the optimal function of numerous enzymes that are involved in mitochondrial energy metabolism (Wikipedia). Cardiolipin biosynthesis occurs mainly in the mitochondria, but there also exists an alternative synthesis route for CDP-diacylglycerol that takes place in the endoplasmic reticulum. This second route may supplement this pathway. All membrane-localized enzymes are coloured dark green in the image. First, dihydroxyacetone phosphate (or glycerone phosphate) from glycolysis is used by the cytosolic enzyme glycerol-3-phosphate dehydrogenase [NAD(+)] to synthesize sn-glycerol 3-phosphate. Second, the mitochondrial outer membrane enzyme glycerol-3-phosphate acyltransferase esterifies an acyl-group to the sn-1 position of sn-glycerol 3-phosphate to form 1-acyl-sn-glycerol 3-phosphate (lysophosphatidic acid or LPA). Third, the enzyme 1-acyl-sn-glycerol-3-phosphate acyltransferase converts LPA into phosphatidic acid (PA or 1,2-diacyl-sn-glycerol 3-phosphate) by esterifying an acyl-group to the sn-2 position of the glycerol backbone. PA is then transferred to the inner mitochondrial membrane to continue cardiolipin synthesis. Fourth, magnesium-dependent phosphatidate cytidylyltransferase catalyzes the conversion of PA into CDP-diacylglycerol. Fifth, CDP-diacylglycerol--glycerol-3-phosphate 3-phosphatidyltransferase synthesizes phosphatidylglycerophosphate (PGP). Sixth, phosphatidylglycerophosphatase and protein-tyrosine phosphatase dephosphorylates PGP to form phosphatidylglycerol (PG). Last, cardiolipin synthase catalyzes the synthesis of cardiolipin by transferring a phosphatidyl group from a second CDP-diacylglycerol to PG. It requires a divalent metal cation cofactor.

Reactions among these elements:
1. Dihydroxyacetone phosphate + NADH => Glycerol 3-phosphate + NAD; enzyme: Glycerol-3-phosphate dehydrogenase [NAD(+)], cytoplasmic (Gpd1)
2. Isotetradecanoyl-CoA + Glycerol 3-phosphate => Coenzyme A + LysoPA(i-14:0/0:0); enzyme: Glycerol-3-phosphate acyltransferase
3. LysoPA(i-14:0/0:0) + Anteisoheptadecanoyl-CoA => PA(i-14:0/a-17:0) + Coenzyme A; enzyme: 1-Acyl-sn-glycerol-3-phosphate acyltransferase epsilon
4. Cytidine triphosphate + PA(i-14:0/a-17:0) => Pyrophosphate + CDP-DG(i-14:0/a-17:0); enzyme: Phosphatidate cytidylyltransferase 2
5. CDP-DG(i-14:0/a-17:0) + Glycerol 3-phosphate => PGP(i-14:0/a-17:0) + Cytidine monophosphate; enzyme: CDP-diacylglycerol--glycerol-3-phosphate 3-phosphatidyltransferase, mitochondrial

Proteins:
Glycerol-3-phosphate dehydrogenase [NAD(+)], cytoplasmic (Gpd1, P13707); Glycerol-3-phosphate dehydrogenase [NAD(+)], cytoplasmic (Gpd1, Q5DTS5); 1-Acyl-sn-glycerol-3-phosphate acyltransferase epsilon (Agpat5, Q9D1E8); 1-acyl-sn-glycerol-3-phosphate acyltransferase epsilon (Agpat5, Q8CGN6); Phosphatidate cytidylyltransferase 2 (Cds2, Q99L43); Phosphatidate cytidylyltransferase 2 (Cds2, Q6NSU1); CDP-diacylglycerol--glycerol-3-phosphate 3-phosphatidyltransferase, mitochondrial (Pgs1, Q8BHF7); CDP-diacylglycerol--glycerol-3-phosphate 3-phosphatidyltransferase, mitochondrial (Pgs1, Q8R4R7); Phosphatidylglycerophosphatase and protein-tyrosine phosphatase 1 (Ptpmt1, Q66GT5); Phosphatidylglycerophosphatase and protein-tyrosine phosphatase 1 (Ptpmt1, Q9D622); Glycerol-3-phosphate acyltransferase; Cardiolipin synthase

Genes in the diagram:
Gpam, Crls1

Metabolites:
Anteisoheptadecanoyl-CoA; CDP-DG(i-14:0/a-17:0); Coenzyme A; Cytidine monophosphate; Cytidine triphosphate; Dihydroxyacetone phosphate; Glycerol 3-phosphate; Hydrogen Ion; Isotetradecanoyl-CoA; LysoPA(i-14:0/0:0); NAD; NADH; PA(i-14:0/a-17:0); PG(16:0/16:0); PGP(i-14:0/a-17:0); Phosphate; Pyrophosphate; Water

References:
PMID 3027100, PMID 3755721, PMID 3015943, PMID 1721057, PMID 16682971, PMID 16141072